2'-deoxy-alpha-D-ribose 1-phosphate degradation in an organism or community that the file does not name
Subsystem of Faecimonas_sp017886705_corn_gapFilled_adapted (ParkinsonLab/Chicken_microbiome), a genome-scale metabolic model of an organism or community that the file does not name. It holds 5 reactions and 4 genes.

- NAD + CoA + Acetaldehyde <-> H+ + NADH + Acetyl-CoA in the cytosol. acetaldehyde:NAD+ oxidoreductase (CoA-acetylating) (EC 1.2.1.10), encoded by k141_180_23442_20890.
- Ribose 1-phosphate <-> ribose-5-phosphate in the cytosol. D-Ribose 1,5-phosphomutase (EC 5.4.2.7, 2.7.5.6), encoded by k141_170_7948_9108 or k141_201_268_1611.
- NAD + CoA + Butanal <-> H+ + NADH + Butyryl-CoA in the cytosol. butanal:NAD+ oxidoreductase (CoA-acylating) (EC 1.2.1.57), encoded by k141_180_23451_20896.
- deoxyribose-1-phosphate <-> deoxyribose-5-phosphate in the cytosol. 2-Deoxy-D-ribose 1-phosphate 1,5-phosphomutase (EC 5.4.2.7, 2.7.5.6), encoded by k141_170_7948_9108.
- Ribose 1-phosphate <-> alpha-D-Ribose 5-phosphate in the cytosol. D-Ribose 1,5-phosphomutase (EC 5.4.2.7, 2.7.5.6), encoded by k141_170_7948_9108 or k141_201_268_1611.